One subsystem of 32022.895 (emmamglass/PATHGENN), a genome-scale metabolic model of Campylobacter jejuni subsp. jejuni: 5 reactions and 4 genes.
The model file names no subsystems; reactions are grouped by the subsystem or pathway that their identifiers have in BiGG, VMH, KEGG or MetaCyc, so a group may be only a fragment of its pathway.
The model names genes by KEGG entries, such as elp:P12B_c3817. These are probably homologs, not this organism's own genes.

- Trehalose 6-phosphate + H2O ⇌ ALPHA-D-GLUCOSE + 6-O-phosphonato-alpha-D-glucopyranose in the cytosol. Alpha,Alpha-Trehalose-6-Phosphate Phosphoglucohydrolase (EC 3.2.1.122), encoded by elp:P12B_c3817.
- maltose-6-phosphate + H2O ⇌ ALPHA-D-GLUCOSE + 6-O-phosphonato-alpha-D-glucopyranose in the cytosol. Maltose-6'-phosphate 6-phosphoglucohydrolase (EC 3.2.1.122), encoded by elp:P12B_c3817.
- UDPglucuronate ⇌ UDPgalacturonate in the cytosol. UDP glucuronic epimerase (EC 5.1.3.6), encoded by deo:CAY53_10930.
- beta-D-Glucose 1-phosphate ⇌ beta-D-Glucose 6-phosphate in the cytosol. beta-D-Glucose 1-phosphate 1,6-phosphomutase (EC 5.4.2.6), encoded by cji:CJSA_1361.
- Maltose + Protein N-pros-phosphohistidine ⇌ maltose-6-phosphate + Protein histidine in the cytosol. Protein-N(pai)-phosphohistidine:sugar N(pai)-phosphotransferase (EC 2.7.1.69), encoded by sgl:SG1913.

Genes: elp:P12B_c3817, deo:CAY53_10930, cji:CJSA_1361, sgl:SG1913

Subsystem: Starch and sucrose metabolism